A KEGG organism pathway
Organism: Pantoea sp. SO10 (Prokaryotes > Bacteria > Enterobacteria > Pantoea)
The steps and any description are KEGG's general ones. This genome's genes are matched to them by orthology.

Reactions
- Daidzin => Daidzein. Daidzin + H2O <=> Daidzein + beta-D-Glucose (R13051, EC 3.2.1.21). Catalysed by beta-glucosidase: bglX (FCN45_06220).
- Genistin => Genistein. Genistin + H2O <=> Genistein + beta-D-Glucose (R13052, EC 3.2.1.21). Catalysed by beta-glucosidase: bglX.
- Isoquercitrin => Quercetin. Isoquercitrin + H2O <=> Quercetin + beta-D-Glucose (R13065, EC 3.2.1.21). Catalysed by beta-glucosidase: bglX.
- Naringenin 7-O-beta-D-glucoside => Naringenin. Naringenin 7-O-beta-D-glucoside + H2O <=> Naringenin + beta-D-Glucose (R13081, EC 3.2.1.21). Catalysed by beta-glucosidase: bglX.

Name of this pathway: Degradation of flavonoids - Pantoea sp. SO10
KEGG pathway pans00946
Class: Metabolism > Biosynthesis of other secondary metabolites
